R Group Synthesis in an organism or community that the file does not name
Subsystem of universe_draft (cdanielmachado/carveme), a genome-scale metabolic model of an organism or community that the file does not name. It holds 94 reactions.
The model file names no subsystems; reactions are grouped by the subsystem or pathway that their identifiers have in BiGG, VMH, KEGG or MetaCyc, so a group may be only a fragment of its pathway.

reaction | equation | compartment | EC | gene rule | PMID
R group artificial flux (C16:1) | Hexadecenoyl-CoA (n-C16:1CoA) [cytosol] + Flavin adenine dinucleotide reduced [mitochondria] <-> Flavin adenine dinucleotide oxidized [mitochondria] + R1coa hs c [cytosol] | several | - | - | -
R group artificial flux | Palmitoyl-CoA (n-C16:0CoA) <-> R1coa hs c | cytosol | - | - | -
R group artificial flux | Tetradecanoyl-CoA (n-C14:0CoA) <-> 0.875 R1coa hs c | cytosol | - | - | -
R total flux | R1coa hs c <-> Rtotalcoa c | cytosol | - | - | -
R group coenzyme a ligase | Coenzyme A + Rtotal c <-> Rtotalcoa c | cytosol | - | - | -
R group coenzyme a ligase | H2O + Rtotalcoa c <-> Coenzyme A + H+ + Rtotal c | cytosol | - | - | -
R group to palmitate conversion | Rtotalcoa c <-> Palmitoyl-CoA (n-C16:0CoA) | cytosol | - | - | -
R group artificial flux | Palmitoyl-CoA (n-C16:0CoA) <-> R group 1 Coenzyme A | cytosol | - | - | -
R group artificial flux (C16:1) | Hexadecenoyl-CoA (n-C16:1CoA) [cytosol] + Flavin adenine dinucleotide reduced [mitochondria] <-> Flavin adenine dinucleotide oxidized [mitochondria] + R group 1 Coenzyme A [cytosol] | several | - | - | -
R group artificial flux | Tetradecanoyl-CoA (n-C14:0CoA) [cytosol] <-> 0.125 Coenzyme A [mitochondria] + 0.875 R group 1 Coenzyme A [cytosol] | several | - | - | -
R total flux | R group 1 Coenzyme A <-> Rtotalcoa c | cytosol | - | - | -
R total flux | R2coa hs c <-> Rtotalcoa c | cytosol | - | - | -
R total flux | R group 2 Coenzyme A <-> Rtotalcoa c | cytosol | - | - | -
R total flux | R3coa hs c <-> Rtotalcoa c | cytosol | - | - | -
R total flux | R group 3 Coenzyme A <-> Rtotalcoa c | cytosol | - | - | -
R total flux | R4coa hs c <-> Rtotalcoa c | cytosol | - | - | -
R total flux | R group 4 Coenzyme A <-> Rtotalcoa c | cytosol | - | - | -
R total flux | R5coa hs c <-> Rtotalcoa c | cytosol | - | - | -
R total flux | R group 5 Coenzyme A <-> Rtotalcoa c | cytosol | - | - | -
R total flux | R6coa hs c <-> Rtotalcoa c | cytosol | - | - | -
R total flux | R group 6 Coenzyme A <-> Rtotalcoa c | cytosol | - | - | -
R total flux 3 position | R group 1 Coenzyme A + R group 2 Coenzyme A <-> 2 Rtotal3coa c | cytosol | - | - | -
R group coenzyme a ligase | Coenzyme A + Rtotal3 c <-> Rtotal3coa c | cytosol | - | - | -
R group coenzyme a ligase | H2O + Rtotal3coa c <-> Coenzyme A + H+ + Rtotal3 c | cytosol | - | - | -
R group to palmitate conversion | Rtotal3coa c <-> Palmitoyl-CoA (n-C16:0CoA) | cytosol | - | - | -
R group to palmitate conversion | Rtotal2coa c <-> Palmitoyl-CoA (n-C16:0CoA) | cytosol | - | - | -
RTOT 3 | R1coa hs c + R2coa hs c <-> 2 Rtotal3coa c | cytosol | - | - | -
R group artificial flux (C18:3, n-3) | 2 Flavin adenine dinucleotide reduced [mitochondria] + H+ [mitochondria] + Nicotinamide adenine dinucleotide phosphate - reduced [mitochondria] + Lnlncacoa c [cytosol] <-> 2 Flavin adenine dinucleotide oxidized [mitochondria] + Nicotinamide adenine dinucleotide phosphate [mitochondria] + 1.125 R2coa hs c [cytosol] | several | - | - | -
R group artificial flux | 2 Flavin adenine dinucleotide reduced [mitochondria] + H+ [mitochondria] + Nicotinamide adenine dinucleotide phosphate - reduced [mitochondria] + Lnlncgcoa c [cytosol] <-> 2 Flavin adenine dinucleotide oxidized [mitochondria] + Nicotinamide adenine dinucleotide phosphate [mitochondria] + 1.125 R2coa hs c [cytosol] | several | - | - | -
R group artificial flux | 2 Flavin adenine dinucleotide reduced [mitochondria] + 2 H+ [mitochondria] + 2 Nicotinamide adenine dinucleotide phosphate - reduced [mitochondria] + Strdnccoa c [cytosol] <-> 2 Flavin adenine dinucleotide oxidized [mitochondria] + 2 Nicotinamide adenine dinucleotide phosphate [mitochondria] + 1.125 R2coa hs c [cytosol] | several | - | - | -
R group artificial flux | 2 Flavin adenine dinucleotide reduced [mitochondria] + H+ [mitochondria] + Nicotinamide adenine dinucleotide phosphate - reduced [mitochondria] + Dlnlcgcoa c [cytosol] <-> 2 Flavin adenine dinucleotide oxidized [mitochondria] + Nicotinamide adenine dinucleotide phosphate [mitochondria] + 1.25 R2coa hs c [cytosol] | several | - | - | -
R group artificial flux | 2 Flavin adenine dinucleotide reduced [mitochondria] + 2 H+ [mitochondria] + 2 Nicotinamide adenine dinucleotide phosphate - reduced [mitochondria] + Arachdcoa c [cytosol] <-> 2 Flavin adenine dinucleotide oxidized [mitochondria] + 2 Nicotinamide adenine dinucleotide phosphate [mitochondria] + 1.25 R2coa hs c [cytosol] | several | - | - | -
R group artificial flux | Arachidyl coenzyme A <-> 1.25 R2coa hs c | cytosol | - | - | -
R group artificial flux | 3 Flavin adenine dinucleotide reduced [mitochondria] + 2 H+ [mitochondria] + 2 Nicotinamide adenine dinucleotide phosphate - reduced [mitochondria] + Tmndnccoa c [cytosol] <-> 3 Flavin adenine dinucleotide oxidized [mitochondria] + 2 Nicotinamide adenine dinucleotide phosphate [mitochondria] + 1.25 R2coa hs c [cytosol] | several | - | - | -
R group artificial flux | 2 Flavin adenine dinucleotide reduced [mitochondria] + 2 H+ [mitochondria] + 2 Nicotinamide adenine dinucleotide phosphate - reduced [mitochondria] + Adrncoa c [cytosol] <-> 2 Flavin adenine dinucleotide oxidized [mitochondria] + 2 Nicotinamide adenine dinucleotide phosphate [mitochondria] + 1.375 R2coa hs c [cytosol] | several | - | - | -
R group artificial flux | Flavin adenine dinucleotide reduced [mitochondria] + H+ [mitochondria] + Nicotinamide adenine dinucleotide phosphate - reduced [mitochondria] + Lnlccoa c [cytosol] <-> Flavin adenine dinucleotide oxidized [mitochondria] + Nicotinamide adenine dinucleotide phosphate [mitochondria] + 1.125 R2coa hs c [cytosol] | several | - | - | -
R group artificial flux | 3 Flavin adenine dinucleotide reduced [mitochondria] + 2 H+ [mitochondria] + 2 Nicotinamide adenine dinucleotide phosphate - reduced [mitochondria] + Clpndcoa c [cytosol] <-> 3 Flavin adenine dinucleotide oxidized [mitochondria] + 2 Nicotinamide adenine dinucleotide phosphate [mitochondria] + 1.375 R2coa hs c [cytosol] | several | - | - | -
R group artificial flux | 3 Flavin adenine dinucleotide reduced [mitochondria] + 2 H+ [mitochondria] + 2 Nicotinamide adenine dinucleotide phosphate - reduced [mitochondria] + Dcsptn1coa c [cytosol] <-> 3 Flavin adenine dinucleotide oxidized [mitochondria] + 2 Nicotinamide adenine dinucleotide phosphate [mitochondria] + 1.375 R2coa hs c [cytosol] | several | - | - | -
R group artificial flux | 3 Flavin adenine dinucleotide reduced [mitochondria] + 3 H+ [mitochondria] + 3 Nicotinamide adenine dinucleotide phosphate - reduced [mitochondria] + C226coa c [cytosol] <-> 3 Flavin adenine dinucleotide oxidized [mitochondria] + 3 Nicotinamide adenine dinucleotide phosphate [mitochondria] + 1.375 R2coa hs c [cytosol] | several | - | - | -
RTOT 2 | R2coa hs c + R4coa hs c <-> 2 Rtotal2coa c | cytosol | - | - | -
R group coenzyme a ligase | Coenzyme A + Rtotal2 c <-> Rtotal2coa c | cytosol | - | - | -
R group coenzyme a ligase | H2O + Rtotal2coa c <-> Coenzyme A + H+ + Rtotal2 c | cytosol | - | - | -
R total flux 2 position | R group 2 Coenzyme A + R group 4 Coenzyme A <-> 2 Rtotal2coa c | cytosol | - | - | -
R group artificial flux (C18:3, n-3) | 0.125 Coenzyme A [mitochondria] + 2 Flavin adenine dinucleotide reduced [mitochondria] + H+ [mitochondria] + Nicotinamide adenine dinucleotide phosphate - reduced [mitochondria] + Lnlncacoa c [cytosol] <-> 2 Flavin adenine dinucleotide oxidized [mitochondria] + Nicotinamide adenine dinucleotide phosphate [mitochondria] + 1.125 R group 2 Coenzyme A [cytosol] | several | - | - | -
R group artificial flux | 0.125 Coenzyme A [mitochondria] + 2 Flavin adenine dinucleotide reduced [mitochondria] + H+ [mitochondria] + Nicotinamide adenine dinucleotide phosphate - reduced [mitochondria] + Lnlncgcoa c [cytosol] <-> 2 Flavin adenine dinucleotide oxidized [mitochondria] + Nicotinamide adenine dinucleotide phosphate [mitochondria] + 1.125 R group 2 Coenzyme A [cytosol] | several | - | - | -
R group artificial flux | 0.125 Coenzyme A [mitochondria] + 2 Flavin adenine dinucleotide reduced [mitochondria] + 2 H+ [mitochondria] + 2 Nicotinamide adenine dinucleotide phosphate - reduced [mitochondria] + Strdnccoa c [cytosol] <-> 2 Flavin adenine dinucleotide oxidized [mitochondria] + 2 Nicotinamide adenine dinucleotide phosphate [mitochondria] + 1.125 R group 2 Coenzyme A [cytosol] | several | - | - | -
R group artificial flux | 0.25 Coenzyme A [mitochondria] + 2 Flavin adenine dinucleotide reduced [mitochondria] + H+ [mitochondria] + Nicotinamide adenine dinucleotide phosphate - reduced [mitochondria] + Dlnlcgcoa c [cytosol] <-> 2 Flavin adenine dinucleotide oxidized [mitochondria] + Nicotinamide adenine dinucleotide phosphate [mitochondria] + 1.25 R group 2 Coenzyme A [cytosol] | several | - | - | -
R group artificial flux | 0.25 Coenzyme A [mitochondria] + 2 Flavin adenine dinucleotide reduced [mitochondria] + 2 H+ [mitochondria] + 2 Nicotinamide adenine dinucleotide phosphate - reduced [mitochondria] + Arachdcoa c [cytosol] <-> 2 Flavin adenine dinucleotide oxidized [mitochondria] + 2 Nicotinamide adenine dinucleotide phosphate [mitochondria] + 1.25 R group 2 Coenzyme A [cytosol] | several | - | - | -
R group artificial flux | 0.25 Coenzyme A [mitochondria] + Arachidyl coenzyme A [cytosol] <-> 1.25 R group 2 Coenzyme A [cytosol] | several | - | - | -
R group artificial flux | 0.25 Coenzyme A [mitochondria] + 3 Flavin adenine dinucleotide reduced [mitochondria] + 2 H+ [mitochondria] + 2 Nicotinamide adenine dinucleotide phosphate - reduced [mitochondria] + Tmndnccoa c [cytosol] <-> 3 Flavin adenine dinucleotide oxidized [mitochondria] + 2 Nicotinamide adenine dinucleotide phosphate [mitochondria] + 1.25 R group 2 Coenzyme A [cytosol] | several | - | - | -
R group artificial flux | 0.375 Coenzyme A [mitochondria] + 2 Flavin adenine dinucleotide reduced [mitochondria] + 2 H+ [mitochondria] + 2 Nicotinamide adenine dinucleotide phosphate - reduced [mitochondria] + Adrncoa c [cytosol] <-> 2 Flavin adenine dinucleotide oxidized [mitochondria] + 2 Nicotinamide adenine dinucleotide phosphate [mitochondria] + 1.375 R group 2 Coenzyme A [cytosol] | several | - | - | -
R group artificial flux | 0.125 Coenzyme A [mitochondria] + Flavin adenine dinucleotide reduced [mitochondria] + H+ [mitochondria] + Nicotinamide adenine dinucleotide phosphate - reduced [mitochondria] + Lnlccoa c [cytosol] <-> Flavin adenine dinucleotide oxidized [mitochondria] + Nicotinamide adenine dinucleotide phosphate [mitochondria] + 1.125 R group 2 Coenzyme A [cytosol] | several | - | - | -
R group artificial flux | 0.375 Coenzyme A [mitochondria] + 3 Flavin adenine dinucleotide reduced [mitochondria] + 2 H+ [mitochondria] + 2 Nicotinamide adenine dinucleotide phosphate - reduced [mitochondria] + Clpndcoa c [cytosol] <-> 3 Flavin adenine dinucleotide oxidized [mitochondria] + 2 Nicotinamide adenine dinucleotide phosphate [mitochondria] + 1.375 R group 2 Coenzyme A [cytosol] | several | - | - | -
R group artificial flux | 0.375 Coenzyme A [mitochondria] + 3 Flavin adenine dinucleotide reduced [mitochondria] + 2 H+ [mitochondria] + 2 Nicotinamide adenine dinucleotide phosphate - reduced [mitochondria] + Dcsptn1coa c [cytosol] <-> 3 Flavin adenine dinucleotide oxidized [mitochondria] + 2 Nicotinamide adenine dinucleotide phosphate [mitochondria] + 1.375 R group 2 Coenzyme A [cytosol] | several | - | - | -
R group artificial flux | 0.375 Coenzyme A [mitochondria] + 3 Flavin adenine dinucleotide reduced [mitochondria] + 3 H+ [mitochondria] + 3 Nicotinamide adenine dinucleotide phosphate - reduced [mitochondria] + C226coa c [cytosol] <-> 3 Flavin adenine dinucleotide oxidized [mitochondria] + 3 Nicotinamide adenine dinucleotide phosphate [mitochondria] + 1.375 R group 2 Coenzyme A [cytosol] | several | - | - | -
R group artificial flux | Stearoyl-CoA (n-C18:0CoA) <-> 1.125 R3coa hs c | cytosol | - | - | -
R group artificial flux | Octadecenoyl-CoA (n-C18:1CoA) [cytosol] + Flavin adenine dinucleotide reduced [mitochondria] <-> Flavin adenine dinucleotide oxidized [mitochondria] + 1.125 R3coa hs c [cytosol] | several | - | - | -
R group artificial flux | Flavin adenine dinucleotide reduced [mitochondria] + Vacccoa c [cytosol] <-> Flavin adenine dinucleotide oxidized [mitochondria] + 1.125 R3coa hs c [cytosol] | several | - | - | -
R group artificial flux | 2 Flavin adenine dinucleotide reduced [mitochondria] + Lneldccoa c [cytosol] <-> 2 Flavin adenine dinucleotide oxidized [mitochondria] + 1.125 R3coa hs c [cytosol] | several | - | - | -
R group artificial flux | Stearoyl-CoA (n-C18:0CoA) [cytosol] + 0.125 Coenzyme A [mitochondria] <-> 1.125 R group 3 Coenzyme A [cytosol] | several | - | - | -
R group artificial flux | Octadecenoyl-CoA (n-C18:1CoA) [cytosol] + 0.125 Coenzyme A [mitochondria] + Flavin adenine dinucleotide reduced [mitochondria] <-> Flavin adenine dinucleotide oxidized [mitochondria] + 1.125 R group 3 Coenzyme A [cytosol] | several | - | - | -
R group artificial flux | 0.125 Coenzyme A [mitochondria] + Flavin adenine dinucleotide reduced [mitochondria] + Vacccoa c [cytosol] <-> Flavin adenine dinucleotide oxidized [mitochondria] + 1.125 R group 3 Coenzyme A [cytosol] | several | - | - | -
R group artificial flux | 0.125 Coenzyme A [mitochondria] + 2 Flavin adenine dinucleotide reduced [mitochondria] + Lneldccoa c [cytosol] <-> 2 Flavin adenine dinucleotide oxidized [mitochondria] + 1.125 R group 3 Coenzyme A [cytosol] | several | - | - | -
R group artificial flux | Hexadecenoyl-CoA (n-C16:1CoA) [cytosol] + Flavin adenine dinucleotide reduced [mitochondria] <-> Flavin adenine dinucleotide oxidized [mitochondria] + R4coa hs c [cytosol] | several | - | - | -
R group artificial flux | Octadecenoyl-CoA (n-C18:1CoA) [cytosol] + Flavin adenine dinucleotide reduced [mitochondria] <-> Flavin adenine dinucleotide oxidized [mitochondria] + 1.125 R4coa hs c [cytosol] | several | - | - | -
R group artificial flux | Flavin adenine dinucleotide reduced [mitochondria] + Vacccoa c [cytosol] <-> Flavin adenine dinucleotide oxidized [mitochondria] + 1.125 R4coa hs c [cytosol] | several | - | - | -
R group artificial flux | 2 Flavin adenine dinucleotide reduced [mitochondria] + Lneldccoa c [cytosol] <-> 2 Flavin adenine dinucleotide oxidized [mitochondria] + 1.125 R4coa hs c [cytosol] | several | - | - | -
R group artificial flux | Flavin adenine dinucleotide reduced [mitochondria] + Nrvnccoa c [cytosol] <-> Flavin adenine dinucleotide oxidized [mitochondria] + 1.5 R4coa hs c [cytosol] | several | - | - | -
R group artificial flux | Trans-Octadec-2-enoyl-CoA [cytosol] + Flavin adenine dinucleotide reduced [mitochondria] <-> Flavin adenine dinucleotide oxidized [mitochondria] + 1.125 R4coa hs c [cytosol] | several | - | - | -
R group artificial flux | Hexadecenoyl-CoA (n-C16:1CoA) [cytosol] + Flavin adenine dinucleotide reduced [mitochondria] <-> Flavin adenine dinucleotide oxidized [mitochondria] + R group 4 Coenzyme A [cytosol] | several | - | - | -
R group artificial flux | Octadecenoyl-CoA (n-C18:1CoA) [cytosol] + 0.125 Coenzyme A [mitochondria] + Flavin adenine dinucleotide reduced [mitochondria] <-> Flavin adenine dinucleotide oxidized [mitochondria] + 1.125 R group 4 Coenzyme A [cytosol] | several | - | - | -
R group artificial flux | 0.125 Coenzyme A [mitochondria] + Flavin adenine dinucleotide reduced [mitochondria] + Vacccoa c [cytosol] <-> Flavin adenine dinucleotide oxidized [mitochondria] + 1.125 R group 4 Coenzyme A [cytosol] | several | - | - | -
R group artificial flux | 0.125 Coenzyme A [mitochondria] + 2 Flavin adenine dinucleotide reduced [mitochondria] + Lneldccoa c [cytosol] <-> 2 Flavin adenine dinucleotide oxidized [mitochondria] + 1.125 R group 4 Coenzyme A [cytosol] | several | - | - | -
R group artificial flux | 0.5 Coenzyme A [mitochondria] + Flavin adenine dinucleotide reduced [mitochondria] + Nrvnccoa c [cytosol] <-> Flavin adenine dinucleotide oxidized [mitochondria] + 1.5 R group 4 Coenzyme A [cytosol] | several | - | - | -
R group artificial flux | Trans-Octadec-2-enoyl-CoA [cytosol] + 0.125 Coenzyme A [mitochondria] + Flavin adenine dinucleotide reduced [mitochondria] <-> Flavin adenine dinucleotide oxidized [mitochondria] + 1.125 R group 4 Coenzyme A [cytosol] | several | - | - | -
R group artificial flux | Lgnccoa c <-> 1.5 R5coa hs c | cytosol | - | - | -
R group artificial flux | Hexacosanoyl CoA n C260CoA <-> 1.625 R5coa hs c | cytosol | - | - | -
R group artificial flux | 2 Flavin adenine dinucleotide reduced [mitochondria] + 2 H+ [mitochondria] + 2 Nicotinamide adenine dinucleotide phosphate - reduced [mitochondria] + Eicostetcoa c [cytosol] <-> 2 Flavin adenine dinucleotide oxidized [mitochondria] + 2 Nicotinamide adenine dinucleotide phosphate [mitochondria] + 1.25 R5coa hs c [cytosol] | several | - | - | -
R group artificial flux | 3 Flavin adenine dinucleotide reduced [mitochondria] + 2 H+ [mitochondria] + 2 Nicotinamide adenine dinucleotide phosphate - reduced [mitochondria] + Tetpent6coa c [cytosol] <-> 3 Flavin adenine dinucleotide oxidized [mitochondria] + 2 Nicotinamide adenine dinucleotide phosphate [mitochondria] + 1.5 R5coa hs c [cytosol] | several | - | - | -
R group artificial flux | 3 Flavin adenine dinucleotide reduced [mitochondria] + 2 H+ [mitochondria] + 2 Nicotinamide adenine dinucleotide phosphate - reduced [mitochondria] + Tetpent3coa c [cytosol] <-> 3 Flavin adenine dinucleotide oxidized [mitochondria] + 2 Nicotinamide adenine dinucleotide phosphate [mitochondria] + 1.5 R5coa hs c [cytosol] | several | - | - | -
R group artificial flux | 2 Flavin adenine dinucleotide reduced [mitochondria] + 2 H+ [mitochondria] + 2 Nicotinamide adenine dinucleotide phosphate - reduced [mitochondria] + Tettet6coa c [cytosol] <-> 2 Flavin adenine dinucleotide oxidized [mitochondria] + 2 Nicotinamide adenine dinucleotide phosphate [mitochondria] + 1.5 R5coa hs c [cytosol] | several | - | - | -
R group artificial flux | 3 Flavin adenine dinucleotide reduced [mitochondria] + 3 H+ [mitochondria] + 3 Nicotinamide adenine dinucleotide phosphate - reduced [mitochondria] + Tethex3coa c [cytosol] <-> 3 Flavin adenine dinucleotide oxidized [mitochondria] + 3 Nicotinamide adenine dinucleotide phosphate [mitochondria] + 1.5 R5coa hs c [cytosol] | several | - | - | -
R group artificial flux | 0.5 Coenzyme A [mitochondria] + Lgnccoa c [cytosol] <-> 1.5 R group 5 Coenzyme A [cytosol] | several | - | - | -
R group artificial flux | 0.625 Coenzyme A [mitochondria] + Hexacosanoyl CoA n C260CoA [cytosol] <-> 1.625 R group 5 Coenzyme A [cytosol] | several | - | - | -
R group artificial flux | 0.25 Coenzyme A [mitochondria] + 2 Flavin adenine dinucleotide reduced [mitochondria] + 2 H+ [mitochondria] + 2 Nicotinamide adenine dinucleotide phosphate - reduced [mitochondria] + Eicostetcoa c [cytosol] <-> 2 Flavin adenine dinucleotide oxidized [mitochondria] + 2 Nicotinamide adenine dinucleotide phosphate [mitochondria] + 1.25 R group 5 Coenzyme A [cytosol] | several | - | - | -
R group artificial flux | 0.5 Coenzyme A [mitochondria] + 3 Flavin adenine dinucleotide reduced [mitochondria] + 2 H+ [mitochondria] + 2 Nicotinamide adenine dinucleotide phosphate - reduced [mitochondria] + Tetpent6coa c [cytosol] <-> 3 Flavin adenine dinucleotide oxidized [mitochondria] + 2 Nicotinamide adenine dinucleotide phosphate [mitochondria] + 1.5 R group 5 Coenzyme A [cytosol] | several | - | - | -
R group artificial flux | 0.5 Coenzyme A [mitochondria] + 3 Flavin adenine dinucleotide reduced [mitochondria] + 2 H+ [mitochondria] + 2 Nicotinamide adenine dinucleotide phosphate - reduced [mitochondria] + Tetpent3coa c [cytosol] <-> 3 Flavin adenine dinucleotide oxidized [mitochondria] + 2 Nicotinamide adenine dinucleotide phosphate [mitochondria] + 1.5 R group 5 Coenzyme A [cytosol] | several | - | - | -
R group artificial flux | 0.5 Coenzyme A [mitochondria] + 2 Flavin adenine dinucleotide reduced [mitochondria] + 2 H+ [mitochondria] + 2 Nicotinamide adenine dinucleotide phosphate - reduced [mitochondria] + Tettet6coa c [cytosol] <-> 2 Flavin adenine dinucleotide oxidized [mitochondria] + 2 Nicotinamide adenine dinucleotide phosphate [mitochondria] + 1.5 R group 5 Coenzyme A [cytosol] | several | - | - | -
R group artificial flux | 0.5 Coenzyme A [mitochondria] + 3 Flavin adenine dinucleotide reduced [mitochondria] + 3 H+ [mitochondria] + 3 Nicotinamide adenine dinucleotide phosphate - reduced [mitochondria] + Tethex3coa c [cytosol] <-> 3 Flavin adenine dinucleotide oxidized [mitochondria] + 3 Nicotinamide adenine dinucleotide phosphate [mitochondria] + 1.5 R group 5 Coenzyme A [cytosol] | several | - | - | -
R group artificial flux | Trans-Hexadec-2-enoyl-CoA [cytosol] + Flavin adenine dinucleotide reduced [mitochondria] <-> Flavin adenine dinucleotide oxidized [mitochondria] + R6coa hs c [cytosol] | several | - | - | -
R group artificial flux | Trans-Hexadec-2-enoyl-CoA [cytosol] + Flavin adenine dinucleotide reduced [mitochondria] <-> Flavin adenine dinucleotide oxidized [mitochondria] + R group 6 Coenzyme A [cytosol] | several | - | - | -
R group to palmitate conversion | Rtotalcoa c <-> Palmitoyl-CoA (n-C16:0CoA) | mitochondria | - | - | -
R group to palmitate conversion | Rtotal2coa c <-> Palmitoyl-CoA (n-C16:0CoA) | mitochondria | - | - | -
R group to palmitate conversion | Rtotal3coa c <-> Palmitoyl-CoA (n-C16:0CoA) | mitochondria | - | - | -